A KEGG organism pathway
Organism: Burkholderia sp. CCGE1001 (Prokaryotes > Bacteria > Betaproteobacteria > Burkholderia)
Projected from a reference pathway through KEGG orthologs, so not all of it need apply to this organism.

Reaction sequence 1
1) Pyruvate => (S)-2-Acetolactate. (S)-2-Acetolactate + CO2 <=> 2 Pyruvate (R00226, EC 2.2.1.6). Catalysed by acetolactate synthase I/II/III large subunit: BC1001_0960, BC1001_1068, BC1001_3501, BC1001_4728, BC1001_5992, ilvB (BC1001_PA6166); acetolactate synthase I/III small subunit: BC1001_1069.
2) (S)-2-Acetolactate <=> 3-Hydroxy-3-methyl-2-oxobutanoic acid (R05071, EC 1.1.1.86). Catalysed by ketol-acid reductoisomerase: BC1001_1070.
3) 3-Hydroxy-3-methyl-2-oxobutanoic acid => (R)-2,3-Dihydroxy-3-methylbutanoate. (R)-2,3-Dihydroxy-3-methylbutanoate + NADP+ <=> 3-Hydroxy-3-methyl-2-oxobutanoic acid + NADPH + H+ (R04440, EC 1.1.1.86). Catalysed by ketol-acid reductoisomerase: BC1001_1070.
* Alternative to steps 2-3: (S)-2-Acetolactate => (R)-2,3-Dihydroxy-3-methylbutanoate. (R)-2,3-Dihydroxy-3-methylbutanoate + NADP+ <=> (S)-2-Acetolactate + NADPH + H+ (R04439, EC 1.1.1.86). Catalysed by ketol-acid reductoisomerase: BC1001_1070.
4) (R)-2,3-Dihydroxy-3-methylbutanoate => 3-Methyl-2-oxobutanoic acid. (R)-2,3-Dihydroxy-3-methylbutanoate <=> 3-Methyl-2-oxobutanoic acid + H2O (R04441, EC 4.2.1.9). Catalysed by dihydroxy-acid dehydratase: BC1001_0748, BC1001_5591.
5) 3-Methyl-2-oxobutanoic acid <=> L-Valine. L-Valine + 2-Oxoglutarate <=> 3-Methyl-2-oxobutanoic acid + L-Glutamate (R01214, EC 2.6.1.42). Catalysed by branched-chain amino acid aminotransferase: BC1001_2928.
6) New starting compound: 2-Oxobutanoate => (S)-2-Aceto-2-hydroxybutanoate. Pyruvate + 2-Oxobutanoate <=> (S)-2-Aceto-2-hydroxybutanoate + CO2 (R08648, EC 2.2.1.6). Catalysed by acetolactate synthase I/II/III large subunit: BC1001_0960, BC1001_1068, BC1001_3501, BC1001_4728, BC1001_5992, ilvB; acetolactate synthase I/III small subunit: BC1001_1069.
7) (S)-2-Aceto-2-hydroxybutanoate <=> (R)-3-Hydroxy-3-methyl-2-oxopentanoate (R05069, EC 1.1.1.86). Catalysed by ketol-acid reductoisomerase: BC1001_1070.
8) (R)-3-Hydroxy-3-methyl-2-oxopentanoate => (R)-2,3-Dihydroxy-3-methylpentanoate. (R)-2,3-Dihydroxy-3-methylpentanoate + NADP+ <=> (R)-3-Hydroxy-3-methyl-2-oxopentanoate + NADPH + H+ (R05068, EC 1.1.1.86). Catalysed by ketol-acid reductoisomerase: BC1001_1070.
9) (R)-2,3-Dihydroxy-3-methylpentanoate => (S)-3-Methyl-2-oxopentanoic acid. (R)-2,3-Dihydroxy-3-methylpentanoate <=> (S)-3-Methyl-2-oxopentanoic acid + H2O (R05070, EC 4.2.1.9). Catalysed by dihydroxy-acid dehydratase: BC1001_0748, BC1001_5591.
10) (S)-3-Methyl-2-oxopentanoic acid <=> L-Isoleucine. L-Isoleucine + 2-Oxoglutarate <=> (S)-3-Methyl-2-oxopentanoic acid + L-Glutamate (R02199, EC 2.6.1.42). Catalysed by branched-chain amino acid aminotransferase: BC1001_2928.

Reaction sequence 2
1) Oxaloacetate + Acetyl-CoA => Citrate. Citrate + CoA <=> Acetyl-CoA + H2O + Oxaloacetate (R00351, EC 2.3.3.1, 2.3.3.5). Catalysed by citrate synthase: BC1001_2834, BC1001_4892; 2-methylcitrate synthase: BC1001_4883, BC1001_5155.
2) Citrate => Isocitrate. Citrate <=> cis-Aconitate + H2O (R01325, EC 4.2.1.3). Catalysed by aconitate hydratase A / 2-methylisocitrate dehydratase: BC1001_4880. Then: Isocitrate <=> cis-Aconitate + H2O (R01900, EC 4.2.1.3). Catalysed by aconitate hydratase A / 2-methylisocitrate dehydratase: BC1001_4880. Alternatively: Citrate <=> Isocitrate (R01324, EC 4.2.1.3). Catalysed by aconitate hydratase A / 2-methylisocitrate dehydratase: BC1001_4880.
3) Isocitrate => 2-Oxoglutarate. Isocitrate + NADP+ <=> Oxalosuccinate + NADPH + H+ (R01899, EC 1.1.1.42). Catalysed by isocitrate dehydrogenase: BC1001_2820, BC1001_4557. Then: Oxalosuccinate <=> 2-Oxoglutarate + CO2 (R00268, EC 1.1.1.42). Catalysed by isocitrate dehydrogenase: BC1001_2820, BC1001_4557. Alternatively: Isocitrate + NADP+ <=> 2-Oxoglutarate + CO2 + NADPH + H+ (R00267, EC 1.1.1.42). Catalysed by isocitrate dehydrogenase: BC1001_2820, BC1001_4557.

Reaction sequence 3
1) L-Glutamate => N-Acetyl-L-glutamate. Acetyl-CoA + L-Glutamate <=> CoA + N-Acetyl-L-glutamate (R00259, EC 2.3.1.1). Catalysed by amino-acid N-acetyltransferase: BC1001_0838; glutamate N-acetyltransferase / amino-acid N-acetyltransferase: BC1001_3099; amino-acid N-acetyltransferase: BC1001_2328.
2) N-Acetyl-L-glutamate => N-Acetyl-L-glutamate 5-phosphate. ATP + N-Acetyl-L-glutamate <=> ADP + N-Acetyl-L-glutamate 5-phosphate (R02649, EC 2.7.2.8). Catalysed by acetylglutamate kinase: BC1001_0079.
3) N-Acetyl-L-glutamate 5-phosphate => N-Acetyl-L-glutamate 5-semialdehyde. N-Acetyl-L-glutamate 5-semialdehyde + Orthophosphate + NADP+ <=> N-Acetyl-L-glutamate 5-phosphate + NADPH + H+ (R03443, EC 1.2.1.38). Catalysed by N-acetyl-gamma-glutamyl-phosphate reductase: BC1001_3316, BC1001_4472.
4) N-Acetyl-L-glutamate 5-semialdehyde => N-Acetylornithine. N-Acetylornithine + 2-Oxoglutarate <=> N-Acetyl-L-glutamate 5-semialdehyde + L-Glutamate (R02283, EC 2.6.1.11). Catalysed by acetylornithine/N-succinyldiaminopimelate aminotransferase: BC1001_2785.
5) N-Acetylornithine => L-Ornithine. N-Acetylornithine + H2O <=> Acetate + L-Ornithine (R00669, EC 3.5.1.16). Catalysed by acetylornithine deacetylase: BC1001_1721, BC1001_3793. Alternatively: N-Acetylornithine + L-Glutamate <=> L-Ornithine + N-Acetyl-L-glutamate (R02282, EC 2.3.1.35). Catalysed by glutamate N-acetyltransferase / amino-acid N-acetyltransferase: BC1001_3099.

Reaction sequence 4
1) 3-Methyl-2-oxobutanoic acid + Acetyl-CoA => alpha-Isopropylmalate. alpha-Isopropylmalate + CoA <=> Acetyl-CoA + 3-Methyl-2-oxobutanoic acid + H2O (R01213, EC 2.3.3.13). Catalysed by 2-isopropylmalate synthase: BC1001_1074, BC1001_2379.
2) alpha-Isopropylmalate => (2R,3S)-3-Isopropylmalate. alpha-Isopropylmalate <=> 2-Isopropylmaleate + H2O (R03968, EC 4.2.1.33). Catalysed by 3-isopropylmalate/(R)-2-methylmalate dehydratase large subunit: BC1001_4896; 3-isopropylmalate/(R)-2-methylmalate dehydratase small subunit: BC1001_4898. Then: (2R,3S)-3-Isopropylmalate <=> 2-Isopropylmaleate + H2O (R04001, EC 4.2.1.33). Catalysed by 3-isopropylmalate/(R)-2-methylmalate dehydratase large subunit: BC1001_4896; 3-isopropylmalate/(R)-2-methylmalate dehydratase small subunit: BC1001_4898.
3) (2R,3S)-3-Isopropylmalate => 4-Methyl-2-oxopentanoate. (2R,3S)-3-Isopropylmalate + NAD+ <=> (2S)-2-Isopropyl-3-oxosuccinate + NADH + H+ (R04426, EC 1.1.1.85). Catalysed by 3-isopropylmalate dehydrogenase: BC1001_4899. Then: 4-Methyl-2-oxopentanoate + CO2 <=> (2S)-2-Isopropyl-3-oxosuccinate (R01652). Non-enzymatic.

Reaction sequence 5 (genes listed for only part of it)
1) L-Aspartate => 4-Phospho-L-aspartate. ATP + L-Aspartate <=> ADP + 4-Phospho-L-aspartate (R00480, EC 2.7.2.4). Catalysed by aspartate kinase: BC1001_2220.
2) 4-Phospho-L-aspartate => L-Aspartate 4-semialdehyde. L-Aspartate 4-semialdehyde + Orthophosphate + NADP+ <=> 4-Phospho-L-aspartate + NADPH + H+ (R02291, EC 1.2.1.11). Catalysed by aspartate-semialdehyde dehydrogenase: BC1001_4900.
3) L-Aspartate 4-semialdehyde => L-2,4-Diaminobutanoate. L-Glutamate + L-Aspartate 4-semialdehyde <=> 2-Oxoglutarate + L-2,4-Diaminobutanoate (R06977, EC 2.6.1.76). Catalysed by diaminobutyrate-2-oxoglutarate transaminase: ectB (BC1001_PA6244).
4) L-2,4-Diaminobutanoate => N(gamma)-Acetyldiaminobutyrate. Reaction R06978. No gene is listed for this step.
5) N(gamma)-Acetyldiaminobutyrate => Ectoine. Reaction R06979. No gene is listed for this step.

Reaction sequence 6 (genes listed for only part of it)
1) Pyruvate => (R)-2-Methylmalate. Reaction R07399. No gene is listed for this step.
2) (R)-2-Methylmalate => 2-Methylmaleate. (R)-2-Methylmalate <=> 2-Methylmaleate + H2O (R03896, EC 4.2.1.35). Catalysed by 3-isopropylmalate/(R)-2-methylmalate dehydratase large subunit: BC1001_4896; 3-isopropylmalate/(R)-2-methylmalate dehydratase small subunit: BC1001_4898.
3) 2-Methylmaleate => D-erythro-3-Methylmalate. 2-Methylmaleate + H2O <=> D-erythro-3-Methylmalate (R03898, EC 4.2.1.35). Catalysed by 3-isopropylmalate/(R)-2-methylmalate dehydratase large subunit: BC1001_4896; 3-isopropylmalate/(R)-2-methylmalate dehydratase small subunit: BC1001_4898.
4) D-erythro-3-Methylmalate => 2-Oxobutanoate. 2-Oxobutanoate + CO2 + NADH + H+ <=> D-erythro-3-Methylmalate + NAD+ (R00994, EC 1.1.1.85). Catalysed by 3-isopropylmalate dehydrogenase: BC1001_4899.

Further reactions
* 2-Oxoglutarate <=> L-Glutamate. L-Alanine + 2-Oxoglutarate <=> Pyruvate + L-Glutamate (R00258, EC 2.6.1.2). Catalysed by alanine-synthesizing transaminase: BC1001_1832.
* 2-Oxoglutarate => Succinyl-CoA. 2-Oxoglutarate + CoA + NAD+ <=> Succinyl-CoA + CO2 + NADH + H+ (R08549, EC 1.2.1.105). Catalysed by 2-oxoglutarate dehydrogenase E1 component: BC1001_1390, BC1001_4352; dihydrolipoyl dehydrogenase: BC1001_1392, BC1001_2302; 2-oxoglutarate dehydrogenase E2 component (dihydrolipoamide succinyltransferase): BC1001_1391.
* 2-Oxoadipate => Glutaryl-CoA. 2-Oxoadipate + CoA + NAD+ <=> Glutaryl-CoA + CO2 + NADH + H+ (R01933, EC 1.2.1.-). Catalysed by dihydrolipoyl dehydrogenase: BC1001_1392, BC1001_2302; 2-oxoglutarate dehydrogenase E2 component (dihydrolipoamide succinyltransferase): BC1001_1391.
* 2-Oxoadipate <=> L-2-Aminoadipate. L-2-Aminoadipate + 2-Oxoglutarate <=> 2-Oxoadipate + L-Glutamate (R01939, EC 2.6.1.39). Catalysed by 2-aminoadipate transaminase: BC1001_0924, BC1001_5036.
* Pyruvate => Acetyl-CoA. Pyruvate + CoA + NAD+ <=> Acetyl-CoA + CO2 + NADH + H+ (R00209, EC 1.2.1.104). Catalysed by pyruvate dehydrogenase E1 component: BC1001_2304, BC1001_3593; dihydrolipoyl dehydrogenase: BC1001_1392, BC1001_2302; pyruvate dehydrogenase E2 component (dihydrolipoyllysine-residue acetyltransferase): BC1001_2303.
* 3-Methyl-2-oxobutanoic acid => 2-Methylpropanoyl-CoA. 3-Methyl-2-oxobutanoic acid + CoA + NAD+ <=> 2-Methylpropanoyl-CoA + CO2 + NADH + H+ (R01210, EC 1.2.1.25). Catalysed by dihydrolipoyl dehydrogenase: BC1001_1392, BC1001_2302.
* 2-Oxobutanoate <=> (S)-2-Aminobutanoate. (S)-2-Aminobutanoate + 2-Oxoglutarate <=> 2-Oxobutanoate + L-Glutamate (R10991, EC 2.6.1.42). Catalysed by branched-chain amino acid aminotransferase: BC1001_2928.
* (S)-3-Methyl-2-oxopentanoic acid => (S)-2-Methylbutanoyl-CoA. (S)-3-Methyl-2-oxopentanoic acid + CoA + NAD+ <=> (S)-2-Methylbutanoyl-CoA + CO2 + NADH + H+ (R03171, EC 1.2.1.25). Catalysed by dihydrolipoyl dehydrogenase: BC1001_1392, BC1001_2302.
* alpha-Isopropylmalate => (2R,3S)-3-Isopropylmalate. (2R,3S)-3-Isopropylmalate <=> alpha-Isopropylmalate (R10170, EC 4.2.1.33). Catalysed by 3-isopropylmalate/(R)-2-methylmalate dehydratase large subunit: BC1001_4896; 3-isopropylmalate/(R)-2-methylmalate dehydratase small subunit: BC1001_4898.
* (2R,3S)-3-Isopropylmalate => 4-Methyl-2-oxopentanoate. (2R,3S)-3-Isopropylmalate + NAD+ <=> 4-Methyl-2-oxopentanoate + CO2 + NADH + H+ (R10052, EC 1.1.1.85). Catalysed by 3-isopropylmalate dehydrogenase: BC1001_4899.
* 4-Methyl-2-oxopentanoate <=> L-Leucine. L-Leucine + 2-Oxoglutarate <=> 4-Methyl-2-oxopentanoate + L-Glutamate (R01090, EC 2.6.1.42). Catalysed by branched-chain amino acid aminotransferase: BC1001_2928.
* 4-Methyl-2-oxopentanoate => 3-Methylbutanoyl-CoA. 4-Methyl-2-oxopentanoate + CoA + NAD+ <=> 3-Methylbutanoyl-CoA + CO2 + NADH + H+ (R01651, EC 1.2.1.25). Catalysed by dihydrolipoyl dehydrogenase: BC1001_1392, BC1001_2302.
* L-Alanine <=> Pyruvate. L-Alanine + Glyoxylate <=> Pyruvate + Glycine (R00369, EC 2.6.1.44, 2.6.1.-). Catalysed by alanine-glyoxylate transaminase / serine-glyoxylate transaminase / serine-pyruvate transaminase: BC1001_4802; 2-aminoadipate transaminase: BC1001_0924, BC1001_5036.
* 2-(2'-Methylthio)ethylmalic acid <=> 3-(2'-Methylthio)ethylmalic acid (R08620, EC 4.2.1.170). Catalysed by 3-isopropylmalate/(R)-2-methylmalate dehydratase large subunit: BC1001_4896.
* Links 2-Oxo-5-methylthiopentanoic acid and Homomethionine. 2-Oxo-5-methylthiopentanoic acid + L-Amino acid <=> Homomethionine + 2-Oxo acid (R08622, EC 2.6.1.-). Catalysed by branched-chain amino acid aminotransferase: BC1001_2928.
* 2-(3'-Methylthio)propylmalic acid <=> 3-(3'-Methylthio)propylmalic acid (R08624, EC 4.2.1.170). Catalysed by 3-isopropylmalate/(R)-2-methylmalate dehydratase large subunit: BC1001_4896.
* Links 2-Oxo-6-methylthiohexanoic acid and Dihomomethionine. 2-Oxo-6-methylthiohexanoic acid + L-Amino acid <=> Dihomomethionine + 2-Oxo acid (R08626, EC 2.6.1.-). Catalysed by branched-chain amino acid aminotransferase: BC1001_2928.
* 2-(4'-Methylthio)butylmalic acid <=> 3-(4'-Methylthio)butylmalic acid (R08628, EC 4.2.1.170). Catalysed by 3-isopropylmalate/(R)-2-methylmalate dehydratase large subunit: BC1001_4896.
* 2-(5'-Methylthio)pentylmalic acid <=> 3-(5'-Methylthio)pentylmalic acid (R08634, EC 4.2.1.170). Catalysed by 3-isopropylmalate/(R)-2-methylmalate dehydratase large subunit: BC1001_4896.
* 2-(6'-Methylthio)hexylmalic acid <=> 3-(6'-Methylthio)hexylmalic acid (R08641, EC 4.2.1.170). Catalysed by 3-isopropylmalate/(R)-2-methylmalate dehydratase large subunit: BC1001_4896.
* 2-(7'-Methylthio)heptylmalic acid <=> 3-(7'-Methylthio)heptylmalic acid (R08645, EC 4.2.1.170). Catalysed by 3-isopropylmalate/(R)-2-methylmalate dehydratase large subunit: BC1001_4896.

The pathway described above: 2-Oxocarboxylic acid metabolism - Burkholderia sp. CCGE1001
KEGG pathway bug01210
Class: Pathway map

Modules complete in this genome
* Valine/isoleucine biosynthesis, pyruvate => valine / 2-oxobutanoate => isoleucine (M00019)
* Ornithine biosynthesis, glutamate => ornithine (M00028)
* Citrate cycle, first carbon oxidation, oxaloacetate => 2-oxoglutarate (M00010)
* Citrate cycle, second carbon oxidation, 2-oxoglutarate => oxaloacetate (M00011)
* Leucine biosynthesis, 2-oxoisovalerate => 2-oxoisocaproate (M00432)
* Pyruvate oxidation, pyruvate => acetyl-CoA (M00307)
